One subsystem of AGORA2 Bacillus cereus ATCC 4342, a genome-scale metabolic model of Bacillus cereus ATCC 4342, version 2.01: 24 reactions and 54 genes.

1. aldehyde dehydrogenase (aminoacetaldehyde, nad[c]), EC 1.2.1.3
   Aminoacetaldehyde + H2O + NAD+ <=> Glycine + 2 H+ + NADH  (cytosol)
   Genes: BF35_RS23485 or WP_001027468.1 or WP_000716448.1 or BF35_RS07250

2. (R)-Acetoin racemase
   (R)-Acetoin <=> (S)-Acetoin  (cytosol)
   Genes: BF35_RS21925 or WP_000589976.1

3. 2-Oxogluterate synthase, EC 1.2.4.2, 1.8.1.4, 2.3.1.61
   CO2 + NADH + Succinyl-CoA => 2-Oxoglutarate + CoA + NAD+  (cytosol)
   Genes: BF35_RS07385 or BF35_RS07390

4. alcohol dehydrogenase (glycerol), EC 1.1.1.1
   D-Glyceraldehyde + H+ + NADH <=> Glycerol + NAD+  (cytosol)
   Genes: WP_000645259.1 or BF35_RS02725 or WP_001158494.1 or BF35_RS09625 or BF35_RS00565 or WP_000644539.1 or BF35_RS19165 or WP_000546080.1

5. alcohol dehydrogenase (butanol), EC 1.1.1.-
   butanol + NAD+ <=> Butanal + H+ + NADH  (cytosol)
   Genes: unknown gene and (WP_001179066.1 or BF35_RS22630)

6. S lactate acetaldehyde lyase formate forming
   L-lactate => Acetaldehyde + Formate  (cytosol)
   Genes: BF35_RS04470

7. acetaldehyde dehydrogenase (acetylating), EC 1.2.1.10
   Acetaldehyde + CoA + NAD+ <=> Acetyl-CoA + H+ + NADH  (cytosol)
   Genes: WP_000756049.1 or BF35_RS19165

8. Acetyl-CoA:carbon-dioxide ligase (ADP-forming), EC 6.4.1.2
   Acetyl-CoA + Carboxybiotin-carboxyl-carrier protein => Holocarboxylase (biotin covalent bound to Lys residue of apoC) + Malonyl-CoA  (cytosol)
   Genes: (BF35_RS23675 or BF35_RS18060) and BF35_RS18055

9. phosphotransacetylase, EC 2.3.1.8
   Acetyl-CoA + phosphate <=> Acetyl phosphate + CoA  (cytosol)
   Genes: BF35_RS14230 or WP_000067215.1

10. acetate kinase, EC 2.7.2.1
   Acetate + ATP <=> Acetyl phosphate + ADP  (cytosol)
   Genes: BF35_RS17860 or WP_000034580.1

11. D-Lactate Dehydrogenase, EC 1.1.1.28
   D-lactate + NAD+ <=> H+ + NADH + Pyruvate  (cytosol)

12. 2-aceto-2-hydroxybutanoate synthase, EC 2.2.1.6
   2-Oxobutanoate + H+ + Pyruvate => (S)-2-Aceto-2-hydroxybutanoate + CO2  (cytosol)
   Genes: WP_000095864.1 or WP_000103541.1 or WP_000437841.1

13. 4-hydroxy-2-oxohexanoate pyruvate-lyase (propanal-forming)
   Propanal + Pyruvate <=> 4-Hydroxy-2-oxohexanoate  (cytosol)
   Genes: WP_001254092.1 or BF35_RS03570

14. pyruvate formate lyase, EC 2.3.1.54
   CoA + Pyruvate => Acetyl-CoA + Formate  (cytosol)
   Genes: BF35_RS11170 or BF35_RS11165

15. pyruvate oxidase, EC 1.2.2.2
   H2O + Pyruvate + Ubiquinone-8 => Acetate + CO2 + Ubiquinol-8  (cytosol)
   Genes: BF35_RS02140

16. Pyrophosphate:acetate phosphotransferase
   Acetate + Diphosphate => Acetyl phosphate + phosphate  (cytosol)
   Genes: WP_000113952.1 or BF35_RS11585

17. pyruvate decarboxylase, EC 4.1.1.1
   H+ + Pyruvate => Acetaldehyde + CO2  (cytosol)
   Genes: BF35_RS01690 or BF35_RS01690

18. pyruvate oxidase, EC 1.2.3.3
   H+ + O2 + phosphate + Pyruvate => Acetyl phosphate + CO2 + Hydrogen peroxide  (cytosol)
   Genes: WP_000467108.1

19. L-Lactate dehydrogenase, irreversible
   2 Ferricytochrome c + L-lactate => 2 Ferrocytochrome C + 2 H+ + Pyruvate  (cytosol)
   Genes: BF35_RS15970 or WP_000715339.1 or BF35_RS04335 or BF35_RS16610 or WP_000820663.1 or WP_000715326.1

20. L-Lactate dehydrogenase (ubiquinone), EC 1.1.2.3
   L-lactate + Ubiquinone-8 => Pyruvate + Ubiquinol-8  (cytosol)
   Genes: WP_000715339.1 or BF35_RS15970 or BF35_RS16610 or WP_000715326.1 or WP_000820663.1 or BF35_RS04335

21. L-Lactate dehydrogenase (menaquinone), EC 1.1.2.3
   L-lactate + Menaquinone 8 => Menaquinol 8 + Pyruvate  (cytosol)
   Genes: BF35_RS16610 or WP_000715326.1 or WP_000820663.1 or BF35_RS04335 or WP_000715339.1 or BF35_RS15970

22. Malic Enzyme (NADP), EC 1.1.1.40
   L-malate + NADP+ => CO2 + NADPH + Pyruvate  (cytosol)
   Genes: BF35_RS18045 or BF35_RS10745

23. Methylglyoxal Synthase, EC 4.2.3.3
   Dihydroxyacetone phosphate => methylglyoxal + phosphate  (cytosol)
   Genes: WP_000684765.1 or BF35_RS05995

24. Lactoylglutathione Lyase, EC 4.4.1.5
   Reduced glutathione + methylglyoxal => (R)-S-lactoylglutathionate(1-)  (cytosol)
   Genes: BF35_RS15055 or BF35_RS09445 or WP_002020453.1 or WP_000581478.1 or BF35_RS25290

Genes: BF35_RS23485, WP_001027468.1, WP_000716448.1, BF35_RS07250, WP_000756049.1, BF35_RS19165, BF35_RS23675, BF35_RS18060, BF35_RS18055, WP_000095864.1, WP_000103541.1, WP_000437841.1, BF35_RS17860, WP_000034580.1, BF35_RS21925, WP_000589976.1, BF35_RS07385, BF35_RS07390, WP_000645259.1, BF35_RS02725, WP_001158494.1, BF35_RS09625, BF35_RS00565, WP_000644539.1, WP_000546080.1, WP_001179066.1, BF35_RS22630, WP_001254092.1, BF35_RS03570, BF35_RS04470, BF35_RS15055, BF35_RS09445, WP_002020453.1, WP_000581478.1, BF35_RS25290, BF35_RS15970, WP_000715339.1, BF35_RS04335, BF35_RS16610, WP_000820663.1, WP_000715326.1, BF35_RS18045, BF35_RS10745, WP_000684765.1, BF35_RS05995, BF35_RS11170, BF35_RS11165, BF35_RS02140, WP_000113952.1, BF35_RS11585, BF35_RS14230, WP_000067215.1, BF35_RS01690, WP_000467108.1

Subsystem: Pyruvate metabolism